Fatty acid biosynthesis (even-chain) in Homo sapiens
Subsystem of model_modified (SysBioChalmers/EnzymeConstrained_humanModels), a genome-scale metabolic model of Homo sapiens. It holds 30 reactions and 6 genes.

reaction | equation | compartment | EC | gene rule | PMID
HMR_2152 | acetyl-[ACP] + malonyl-[ACP] -> [ACP] + acetoacetyl-[ACP] + CO2 | cytosol | 2.3.1.85, 2.3.1.179 | OXSM or FASN | 11750882, 4452359, 6137188, 7567999, 7834997, 8962082
HMR_2153 | acetoacetyl-[ACP] + H+ + NADPH -> (R)-3-hydroxybutanoyl-[ACP] + NADP+ | cytosol | 2.3.1.85, 2.3.1.86, 1.1.1.100 | FASN | 11750882, 4452359, 6137188, 7567999, 7834997, 8962082
HMR_2154 | (R)-3-hydroxybutanoyl-[ACP] -> but-2-enoyl-[ACP] + H2O | cytosol | 2.3.1.85, 4.2.1.59 | FASN | 6137188, 8962082
HMR_2155 | but-2-enoyl-[ACP] + H+ + NADPH -> butyryl-[ACP] + NADP+ | cytosol | 2.1.3.85, 1.3.1.39 | PECR or MECR or FASN | -
HMR_2156 | butyryl-[ACP] + malonyl-[ACP] -> [ACP] + 3-oxohexanoyl-[ACP] + CO2 | cytosol | 2.3.1.85, 2.3.1.41, 2.3.1.179 | OXSM or FASN | 11750882, 4452359, 6137188, 7567999, 7834997, 8962082
HMR_2157 | 3-oxohexanoyl-[ACP] + H+ + NADPH -> D-3-hydroxyhexanoyl-[ACP] + NADP+ | cytosol | 2.3.1.85, 2.3.1.86, 1.1.1.100 | FASN | 11750882, 4452359, 6137188, 7567999, 7834997, 8962082
HMR_2158 | D-3-hydroxyhexanoyl-[ACP] -> (2E)-hexenoyl-[ACP] + H2O | cytosol | 2.3.1.85, 4.2.1.59 | FASN | 7567999
HMR_2159 | (2E)-hexenoyl-[ACP] + H+ + NADPH -> hexanoyl-[ACP] + NADP+ | cytosol | 2.3.1.85, 1.3.1.39 | FASN | 7567999
HMR_2160 | hexanoyl-[ACP] + malonyl-[ACP] -> [ACP] + 3-oxooctanoyl-[ACP] + CO2 | cytosol | 2.3.1.85, 2.3.1.41, 2.3.1.179 | OXSM or FASN | 11750882, 4452359, 6137188, 7567999, 7834997, 8962082
HMR_2161 | 3-oxooctanoyl-[ACP] + H+ + NADPH -> (R)-3-hydroxyoctanoyl-[ACP] + NADP+ | cytosol | 2.3.1.85, 2.3.1.86, 1.1.1.100 | FASN | 11750882, 4452359, 6137188, 7567999, 7834997, 8962082
HMR_2162 | (R)-3-hydroxyoctanoyl-[ACP] -> (2E)-octenoyl-[ACP] + H2O | cytosol | 2.3.1.85, 4.2.1.59 | FASN | 7567999
HMR_2163 | (2E)-octenoyl-[ACP] + H+ + NADPH -> NADP+ + octanoyl-[ACP] | cytosol | 2.3.1.85, 1.3.1.39 | FASN | 7567999
HMR_2164 | malonyl-[ACP] + octanoyl-[ACP] -> [ACP] + 3-oxodecanoyl-[ACP] + CO2 | cytosol | 2.3.1.85, 2.3.1.41, 2.3.1.179 | OXSM or FASN | 11750882, 4452359, 6137188, 7567999, 7834997, 8962082
HMR_2165 | 3-oxodecanoyl-[ACP] + H+ + NADPH -> (R)-3-hydroxydecanoyl-[ACP] + NADP+ | cytosol | 2.3.1.85, 2.3.1.86, 1.1.1.100 | FASN | 11750882, 4452359, 6137188, 7567999, 7834997, 8962082
HMR_2166 | (R)-3-hydroxydecanoyl-[ACP] -> (2E)-decenoyl-[ACP] + H2O | cytosol | 2.3.1.85, 4.2.1.59 | FASN | 7567999
HMR_2167 | (2E)-decenoyl-[ACP] + H+ + NADPH -> decanoyl-[ACP] + NADP+ | cytosol | 2.3.1.85, 1.3.1.39 | FASN | 7567999
HMR_2168 | decanoyl-[ACP] + malonyl-[ACP] -> [ACP] + 3-oxododecanoyl-[ACP] + CO2 | cytosol | 2.3.1.85, 2.3.1.41, 2.3.1.179 | OXSM or FASN | 11750882, 4452359, 6137188, 7567999, 7834997, 8962082
HMR_2169 | 3-oxododecanoyl-[ACP] + H+ + NADPH -> D-3-hydroxydodecanoyl-[ACP] + NADP+ | cytosol | 2.3.1.85, 2.3.1.86, 1.1.1.100 | FASN | 11750882, 4452359, 6137188, 7567999, 7834997, 8962082
HMR_2170 | D-3-hydroxydodecanoyl-[ACP] -> (2E)-dodecenoyl-[ACP] + H2O | cytosol | 2.3.1.85, 4.2.1.59 | FASN | 7567999
HMR_2171 | (2E)-dodecenoyl-[ACP] + H+ + NADPH -> dodecanoyl-[ACP] + NADP+ | cytosol | 2.3.1.85, 1.3.1.39 | FASN | 7567999
HMR_2173 | dodecanoyl-[ACP] + malonyl-[ACP] -> [ACP] + 3-oxotetradecanoyl-[ACP] + CO2 | cytosol | 2.3.1.85, 2.3.1.41, 2.3.1.179 | OXSM or FASN | 11750882, 4452359, 6137188, 7567999, 7834997, 8962082
HMR_2174 | 3-oxotetradecanoyl-[ACP] + H+ + NADPH -> HMA + NADP+ | cytosol | 2.3.1.85, 2.3.1.86, 1.1.1.100 | FASN | 11750882, 4452359, 6137188, 7567999, 7834997, 8962082
HMR_2175 | HMA -> (2E)-tetradecenoyl-[ACP] + H2O | cytosol | 2.3.1.85, 4.2.1.59 | FASN | 7567999
HMR_2176 | (2E)-tetradecenoyl-[ACP] + H+ + NADPH -> NADP+ + tetradecanoyl-[ACP] | cytosol | 2.3.1.85, 1.3.1.39 | FASN | 7567999
HMR_2178 | malonyl-[ACP] + tetradecanoyl-[ACP] -> [ACP] + 3-oxohexadecanoyl-[ACP] + CO2 | cytosol | 2.3.1.85, 2.3.1.41, 2.3.1.179 | OXSM or FASN | 11750882, 4452359, 6137188, 7567999, 7834997, 8962082
HMR_2179 | 3-oxohexadecanoyl-[ACP] + H+ + NADPH -> (R)-3-hydroxypalmitoyl-[ACP] + NADP+ | cytosol | 2.3.1.85, 2.3.1.86, 1.1.1.100 | FASN | 11750882, 4452359, 6137188, 7567999, 7834997, 8962082
HMR_2180 | (R)-3-hydroxypalmitoyl-[ACP] -> (2E)-hexadecenoyl-[ACP] + H2O | cytosol | 2.3.1.85, 4.2.1.59 | FASN | 7567999
HMR_2181 | (2E)-hexadecenoyl-[ACP] + H+ + NADPH -> hexadecanoyl-[ACP] + NADP+ | cytosol | 2.3.1.85, 1.3.1.39 | FASN | 7567999
HMR_4156 | acetyl-CoA + ATP + HCO3- -> ADP + H+ + malonyl-CoA + Pi | cytosol | 6.4.1.2 | ACACB or ACACA | 7732023, 16854592, 18455495, 10677481, 16721829, 17126822, 235695, 24055, 6116153, 6116159, 6116163, 6138355, 9099716
HMR_4295 | acetyl-CoA + ATP + HCO3- -> ADP + H+ + malonyl-CoA + Pi | mitochondria | 6.4.1.2 | ACACB | 10677481, 16721829, 17126822, 235695, 24055, 6116153, 6116159, 6116163, 6138355, 7732023, 9099716

Genes: OXSM, FASN, PECR, MECR, ACACB, ACACA